One subsystem of AGORA2 Staphylococcus epidermidis VCU081, a genome-scale metabolic model of Staphylococcus epidermidis VCU081, version 2.01: 178 reactions and 70 genes (part 2 of 2).

- Glycerol 3-phosphate + H+ + fa6coa,Iso-C16:0 CoA Isohexadecanoyl-CoA → 1-isohexadecanoyl-sn-glycerol 3-phosphate (14-methyl-pentadecanoyl, iso-C16) + CoA in the cytosol. isohexadecanoyl-glycerol-3-phosphate O-acyltransferase (EC 2.3.1.15), encoded by plsY or (SEVCU081_RS08995 and SEVCU081_RS05245).
- 1-isohexadecanoyl-sn-glycerol 3-phosphate (14-methyl-pentadecanoyl, iso-C16) + fa6coa,Iso-C16:0 CoA Isohexadecanoyl-CoA → CoA + H+ + 1,2-diisohexadecanoyl-sn-glycerol 3-phosphate (14-methyl-pentadecanoyl, iso-C16) in the cytosol. isohexadecanoyl-1-acylglycerol-3-phosphate O-acyltransferase (EC 2.3.1.51), encoded by EQW00_RS05675 or SEVCU081_RS08780.
- CTP + H+ + 1,2-diisohexadecanoyl-sn-glycerol 3-phosphate (14-methyl-pentadecanoyl, iso-C16) → CDP-1,2-diisohexadecanoylglycerol (14-methyl-pentadecanoyl, iso-C16) + Diphosphate in the cytosol. isohexadecanoyl-phosphatidate cytidylyltransferase (EC 2.7.7.41), encoded by EQW00_RS07940 or SEVCU081_RS05400.
- CDP-1,2-diisohexadecanoylglycerol (14-methyl-pentadecanoyl, iso-C16) + Glycerol 3-phosphate → CMP + H+ + Phosphatidylglycerophosphate (14-methylpentadecanoyl, iso-C16) in the cytosol. isohexadecanoyl-CDPdiacylglycerolsn-glycerol-3-phosphate 3-phosphatidyltransferase (EC 2.7.8.5), encoded by SEVCU081_RS05510 or WP_002439546.1.
- Glycerol 3-phosphate + fa11coa, Iso-C17:0 CoA Isoheptadecanoyl-CoA → 1-isoheptadecanoyl-sn-glycerol 3-phosphate (15-methyl-hexadecanoyl, iso-C17) + CoA in the cytosol. isoheptadecanoyl-glycerol-3-phosphate O-acyltransferase (EC 2.3.1.15), encoded by plsY or (SEVCU081_RS08995 and SEVCU081_RS05245).
- 1-isoheptadecanoyl-sn-glycerol 3-phosphate (15-methyl-hexadecanoyl, iso-C17) + fa11coa, Iso-C17:0 CoA Isoheptadecanoyl-CoA → CoA + 1,2-diisoheptadecanoyl-sn-glycerol 3-phosphate (15-methyl-hexadecanoyl, iso-C17) in the cytosol. isoheptadecanoyl-1-acylglycerol-3-phosphate O-acyltransferase (EC 2.3.1.51), encoded by EQW00_RS05675 or SEVCU081_RS08780.
- CTP + H+ + 1,2-diisoheptadecanoyl-sn-glycerol 3-phosphate (15-methyl-hexadecanoyl, iso-C17) → CDP-1,2-diisoheptadecanoylglycerol (15-methyl-hexadecanoyl, iso-C17) + Diphosphate in the cytosol. isoheptadecanoyl-phosphatidate cytidylyltransferase (EC 2.7.7.41), encoded by EQW00_RS07940 or SEVCU081_RS05400.
- CDP-1,2-diisoheptadecanoylglycerol (15-methyl-hexadecanoyl, iso-C17) + Glycerol 3-phosphate → CMP + H+ + Phosphatidylglycerophosphate (15-methyl-hexadecanoyl, iso-C17) in the cytosol. isoheptadecanoyl-CDPdiacylglycerolsn-glycerol-3-phosphate 3-phosphatidyltransferase (EC 2.7.8.5), encoded by SEVCU081_RS05510 or WP_002439546.1.
- H2O + Phosphatidylglycerophosphate (15-methyl-hexadecanoyl, iso-C17) → Phosphatidylglycerol (15-methyl-hexadecanoyl, iso-C17) + phosphate in the cytosol. isoheptadecanoyl-Phosphatidylglycerophosphate phosphohydrolase (EC 3.1.3.27), no gene assigned.
- CDP-1,2-diisoheptadecanoylglycerol (15-methyl-hexadecanoyl, iso-C17) + L-serine → CMP + H+ + Phosphatidylserine (15-methyl-hexadecanoyl, iso-C17) in the cytosol. isoheptadecanoyl-CDPdiacylglycerol-serine O-phosphatidyltransferase (EC 2.7.8.8), no gene assigned.
- H+ + Phosphatidylserine (15-methyl-hexadecanoyl, iso-C17) → CO2 + Phosphatidylethanolamine (15-methyl-hexadecanoyl, iso-C17) in the cytosol. isoheptadecanoyl-phosphatidylserine decarboxylase (EC 4.1.1.65), no gene assigned.
- H2O + 1,2-diisoheptadecanoyl-sn-glycerol 3-phosphate (15-methyl-hexadecanoyl, iso-C17) → 1,2-Diisoheptadecanoyl-sn-glycerol + phosphate in the cytosol. isoheptadecanoyl-phosphatidic acid phosphatase (EC 3.1.3.4), no gene assigned.
- 1,2-Diisoheptadecanoyl-sn-glycerol + ATP → ADP + H+ + 1,2-diisoheptadecanoyl-sn-glycerol 3-phosphate (15-methyl-hexadecanoyl, iso-C17) in the cytosol. isoheptadecanoyl-Diacylglycerol kinase (EC 2.7.1.107), encoded by WP_001830377.1 or WP_002440082.1 or SEVCU081_RS03240.
- CTP + Glycerol 3-phosphate + H+ → CDPglycerol + Diphosphate in the cytosol. glycerol-3-phosphate cytidylyltransferase (EC 2.7.7.39), encoded by tagD or SEVCU081_RS02430.
- Glycerol 3-phosphate + NAD+ ⇌ Dihydroxyacetone phosphate + H+ + NADH in the cytosol. Glycerol-3-Phosphate Dehydrogenase (NAD) (EC 1.1.1.94), encoded by SEVCU081_RS06215 or SEVCU081_RS06215.
- Dihydroxyacetone phosphate + H2O → glycerone + phosphate in the cytosol. Alkaline Phosphatase (EC 3.1.3.1), encoded by SEVCU081_RS01265 or EQW00_RS01715 or uptA.
- Glycerol 3-phosphate + NADP+ → Dihydroxyacetone phosphate + H+ + NADPH in the cytosol. glycerol-3-phosphate dehydrogenase (NADP) (EC 1.1.1.94), encoded by SEVCU081_RS06215 or SEVCU081_RS06215.
- Glycerol 3-phosphate + Ubiquinone-8 → Dihydroxyacetone phosphate + Ubiquinol-8 in the cytosol. glycerol-3-phosphate dehydrogenase (ubiquinone-8) (EC 1.1.99.5), encoded by SEVCU081_RS05600 or EQW00_RS07740.
- Glycerol 3-phosphate + Menaquinone 8 → Dihydroxyacetone phosphate + Menaquinol 8 in the cytosol. glycerol-3-phosphate dehydrogenase (menaquinone-8) (EC 1.1.99.5), encoded by SEVCU081_RS05600 or EQW00_RS07740.
- 2-Demethylmenaquinone 8 + Glycerol 3-phosphate → 2-Demethylmenaquinol 8 + Dihydroxyacetone phosphate in the cytosol. glycerol-3-phosphate dehydrogenase (demethylmenaquinone-8) (EC 1.1.99.5), encoded by SEVCU081_RS05600 or EQW00_RS07740.
- FAD + Glycerol 3-phosphate → Dihydroxyacetone phosphate + FADH2 in the cytosol. glycerol 3 phosphate dehydrogenase FAD irreversible, encoded by EQW00_RS07740 or SEVCU081_RS05600.
- CDP-1,2-dioctadecanoylglycerol + L-serine → CMP + H+ + phosphatidylserine (dioctadecanoyl, n-C18:0) in the cytosol. Phosphatidylserine syntase (n-C18:0) (EC 2.7.8.8), no gene assigned.
- H+ + phosphatidylserine (dioctadecanoyl, n-C18:0) → CO2 + phosphatidylethanolamine (dioctadecanoyl, n-C18:0) in the cytosol. Phosphatidylserine decarboxylase (n-C18:0) (EC 4.1.1.65), no gene assigned.
- 1,2-Dianteisopentadecanoyl-sn-glycerol + UDPglucose ⇌ H+ + Monoglucosyl-1,2 dianteisopentadecanoylglycerol + UDP in the cytosol. anteisopentadecanoyl-UDP-glucosyltransferase (monoglucosyl), encoded by SEVCU081_RS03960.
- Monoglucosyl-1,2 dianteisopentadecanoylglycerol + UDPglucose ⇌ Diglucosyl-1,2 dianteisopentadecanoylglycerol + H+ + UDP in the cytosol. anteisopentadecanoyl-UDP-glucosyltransferase (diglucosyl), encoded by SEVCU081_RS03960.
- N-Acyl-L-amino acid + H2O ⇌ R total + H+ + L-2-Amino acid in the cytosol. N-Acyl-L-amino-acid amidohydrolase, encoded by WP_002501869.1 or WP_002469286.1.
- D-Galactosyldiacylglycerol + 2 H2O ⇌ Galactosylglycerol + 2 R total + 2 H+ in the cytosol. 1,2-Diacyl-3-beta-D-galactosyl-sn-glycerol acylhydrolase, encoded by SEVCU081_RS00620 or SEVCU081_RS03010.
- Acetyl-CoA + H2O + 2,3,4,5-Tetrahydrodipicolinate ⇌ N Acetyl L 2 amino 6 oxopimelate + CoA in the cytosol. apolipoprotein N acyl transferase (EC 2.3.1.-), encoded by 904326.3.508.peg.
- ATP + CoA + Pimelate → AMP + Pimeloyl-CoA + Diphosphate in the cytosol. 6-carboxyhexanoate-CoA ligase (EC 6.2.1.14), no gene assigned.
- CTP + D-Fructose 6-phosphate ⇌ CDP + D-Fructose 1,6-bisphosphate + H+ in the cytosol. CTP:D-fructose-6-phosphate 1-phosphotransferase, encoded by SEVCU081_RS05925 or SEVCU081_RS05920 or WP_002469116.1.
- 1,2-Diacyl-sn-glycerol (didodecanoyl, n-C12:0) + ATP → ADP + H+ + 1,2-didodecanoyl-sn-glycerol 3-phosphate in the cytosol. diacylglycerol kinase (n-C12:0) (EC 2.7.1.107), encoded by SEVCU081_RS03240 or WP_001830377.1 or WP_002440082.1.
- 1,2-Diacyl-sn-glycerol (ditetradecanoyl, n-C14:0) + ATP → ADP + H+ + 1,2-ditetradecanoyl-sn-glycerol 3-phosphate in the cytosol. diacylglycerol kinase (n-C14:0) (EC 2.7.1.107), encoded by WP_002440082.1 or WP_001830377.1 or SEVCU081_RS03240.
- 1,2-Diacyl-sn-glycerol (ditetradec-7-enoyl, n-C14:1) + ATP → ADP + H+ + 1,2-ditetradec-7-enoyl-sn-glycerol 3-phosphate in the cytosol. diacylglycerol kinase (n-C14:1) (EC 2.7.1.107), encoded by WP_002440082.1 or WP_001830377.1 or SEVCU081_RS03240.
- 1,2-Diacyl-sn-glycerol (dihexadecanoyl, n-C16:0) + ATP → ADP + H+ + 1,2-dihexadecanoyl-sn-glycerol 3-phosphate in the cytosol. diacylglycerol kinase (n-C16:0) (EC 2.7.1.107), encoded by WP_002440082.1 or WP_001830377.1 or SEVCU081_RS03240.
- 1,2-Diacyl-sn-glycerol (dihexadec-9-enoyl, n-C16:1) + ATP → ADP + H+ + 1,2-dihexadec-9-enoyl-sn-glycerol 3-phosphate in the cytosol. diacylglycerol kinase (n-C16:1) (EC 2.7.1.107), encoded by WP_001830377.1 or WP_002440082.1 or SEVCU081_RS03240.
- 1,2-Diacyl-sn-glycerol (dioctadec-11-enoyl, n-C18:1) + ATP → ADP + H+ + 1,2-dioctadec-11-enoyl-sn-glycerol 3-phosphate in the cytosol. diacylglycerol kinase (n-C18:1) (EC 2.7.1.107), encoded by SEVCU081_RS03240 or WP_002440082.1 or WP_001830377.1.
- (2-Aminoethyl)phosphonate + CTP + H+ → CMP-2-aminoethylphosphonate + Diphosphate in the cytosol. Ethanolamine-Phosphate Cytidylyltransferase (EC 2.7.7.14), encoded by SEVCU081_RS03120.
- sn-Glycero-3-phosphocholine + H2O → Choline + Glycerol 3-phosphate + H+ in the cytosol. Glycerophosphodiester Phosphodiesterase (Glycerophosphocholine) (EC 3.1.4.2, 3.1.4.46), encoded by (SEVCU081_RS08810 or SEVCU081_RS09975 or EQW00_RS05705 or EQW00_RS08535 or SEVCU081_RS07740 or WP_002439066.1 or WP_000958858.1) or SEVCU081_RS01215.
- Choline + NADP+ ⇌ betaine aldehyde + H+ + NADPH in the cytosol. Choline dehydrogenase (NADP), encoded by WP_001829310.1 or WP_002468895.1 or SEVCU081_RS00405 or WP_001832329.1 or SEVCU081_RS02610.
- ATP + Choline → ADP + choline phosphate(1-) + H+ in the cytosol. Choline Kinase (EC 2.7.1.32), encoded by WP_002438735.1 or SEVCU081_RS02680.
- cholesterol + Phosphatidylcholine → lysophosphatidylcholine + cholesterol ester in the cytosol. Phosphatidylcholine:Sterol O-Acyltransferase (EC 2.3.1.43), encoded by WP_002469264.1 or SEVCU081_RS02730.
- 2-Acyl-Sn-Glycero-3-Phosphocholine ⇌ lysophosphatidylcholine in the cytosol. Lysolecithin 2,3-acylmutase, encoded by SEVCU081_RS10060 or SEVCU081_RS01005 or glmM.
- 1-(1-Alkenyl)-Sn-Glycero-3-Phosphoethanolamine + H2O → 1-(1-Alkenyl)-Sn-Glycerol + O-phosphonatoethanaminium(1-) + H+ in the cytosol. Lysoplasmalogen Ethanolamine Phosphohydrolase (EC 3.1.4.38), encoded by WP_010959371.1.
- CTP + O-phosphonatoethanaminium(1-) + H+ → CDP-ethanolamine(1-) + Diphosphate in the cytosol. Phosphoethanolamine Cytidyltransferase (EC 2.7.7.14), encoded by SEVCU081_RS03120.
- 1-alkyl 2-acylglycerol + CDP-ethanolamine(1-) + H+ → 1-alkyl 2-acylglycerol 3-phosphoethanolamine + CMP + H2O in the cytosol. Alkyl Acylglycerol Phosphoethanolamine Transferase, encoded by SEVCU081_RS05010 or mraY.
- CDP-ethanolamine(1-) + N-acylsphingosine → CMP + H+ + Ceramide phosphoethanolamine in the cytosol. CDP-ethanolamine:N-acylsphingosine ethanolaminephosphotransferase, encoded by WP_002469217.1 or WP_002485425.1.
- S-Adenosyl-L-methionine + O-phosphonatoethanaminium(1-) ⇌ N-methylethanolaminium phosphate(1-) + S-Adenosyl-L-homocysteine + H+ in the cytosol. S-Adenosyl-L-Methionine:Ethanolamine-Phosphate N-Methyltransferase (EC 2.1.1.103), encoded by cobA.
- N-methylethanolaminium phosphate(1-) + CTP + H+ ⇌ CDP-N-methylethanolamine + Diphosphate in the cytosol. CTP:N-methylethanolamine-phosphate cytidylyltransferase, encoded by EQW00_RS11040 or SEVCU081_RS05890.
- 1,2-Dianteisopentadecanoyl-sn-glycerol + ATP → ADP + H+ + 1,2-dianteisopentadecanoyl-sn-glycerol 3-phosphate (12-methyl-tetradecanoyl, anteiso-C15) in the cytosol. anteisopentadecanoyl-Diacylglycerol kinase (EC 2.7.1.107), encoded by SEVCU081_RS03240 or WP_001830377.1 or WP_002440082.1.
- 1,2-Diisohexadecanoyl-sn-glycerol + ATP → ADP + H+ + 1,2-diisohexadecanoyl-sn-glycerol 3-phosphate (14-methyl-pentadecanoyl, iso-C16) in the cytosol. isohexadecanoyl-Diacylglycerol kinase (EC 2.7.1.107), encoded by SEVCU081_RS03240 or WP_002440082.1 or WP_001830377.1.
- 1,2-Diisopentadecanoyl-sn-glycerol + ATP → ADP + H+ + 1,2-diisopentadecanoyl-sn-glycerol 3-phosphate (13-methyl-tetradecanoyl, iso-C15) in the cytosol. isopentadecanoyl-Diacylglycerol kinase (EC 2.7.1.107), encoded by SEVCU081_RS03240 or WP_002440082.1 or WP_001830377.1.
- 1,2-Diisotetradecanoyl-sn-glycerol + ATP → ADP + H+ + 1,2-diisotetradecanoyl-sn-glycerol 3-phosphate (12-methyl-tridecanoyl, iso-C14) in the cytosol. isotetradecanoyl-Diacylglycerol kinase (EC 2.7.1.107), encoded by WP_001830377.1 or WP_002440082.1 or SEVCU081_RS03240.
- 1-Acyl-sn-glycero-3-phosphoethanolamine (n-C12:0) + H2O → laurate + sn-Glycero-3-phosphoethanolamine + H+ in the cytosol. Lysophospholipase L1 (2-acylglycerophosphoethanolamine, n-C12:0) (EC 3.1.1.5), encoded by SEVCU081_RS05605 or SEVCU081_RS08625 or EQW00_RS07735 or EQW00_RS05520.
- sn-Glycero-3-phosphoethanolamine + H2O → Ethanolamine + Glycerol 3-phosphate + H+ in the cytosol. Glycerophosphodiester phosphodiesterase (Glycerophosphoethanolamine) (EC 3.1.4.46), encoded by (SEVCU081_RS09975 or SEVCU081_RS08810 or WP_000958858.1 or WP_002439066.1 or EQW00_RS08535 or SEVCU081_RS07740 or EQW00_RS05705) or SEVCU081_RS01215.
- 1-Acyl-sn-glycero-3-phosphoethanolamine (n-C14:0) + H2O → sn-Glycero-3-phosphoethanolamine + H+ + tetradecanoate (n-C14:0) in the cytosol. Lysophospholipase L1 (2-acylglycerophosphoethanolamine, n-C14:0) (EC 3.1.1.5), encoded by SEVCU081_RS05605 or SEVCU081_RS08625 or EQW00_RS07735 or EQW00_RS05520.
- 1-Acyl-sn-glycero-3-phosphoethanolamine (n-C14:1) + H2O → sn-Glycero-3-phosphoethanolamine + H+ + tetradecenoate (n-C14:1) in the cytosol. Lysophospholipase L1 (2-acylglycerophosphoethanolamine, n-C14:1) (EC 3.1.1.5), encoded by EQW00_RS07735 or SEVCU081_RS08625 or SEVCU081_RS05605 or EQW00_RS05520.
- 1-Acyl-sn-glycero-3-phosphoethanolamine (n-C16:0) + H2O → sn-Glycero-3-phosphoethanolamine + H+ + Hexadecanoate (n-C16:0) in the cytosol. Lysophospholipase L1 (2-acylglycerophosphoethanolamine, n-C16:0) (EC 3.1.1.5), encoded by EQW00_RS05520 or SEVCU081_RS08625 or SEVCU081_RS05605 or EQW00_RS07735.
- 1-Acyl-sn-glycero-3-phosphoethanolamine (n-C16:1) + H2O → sn-Glycero-3-phosphoethanolamine + H+ + Hexadecenoate (n-C16:1) in the cytosol. Lysophospholipase L1 (2-acylglycerophosphoethanolamine, n-C16:1) (EC 3.1.1.5), encoded by EQW00_RS05520 or EQW00_RS07735 or SEVCU081_RS05605 or SEVCU081_RS08625.
- 1-Acyl-sn-glycero-3-phosphoethanolamine (n-C18:0) + H2O → sn-Glycero-3-phosphoethanolamine + H+ + octadecanoate (n-C18:0) in the cytosol. Lysophospholipase L1 (2-acylglycerophosphoethanolamine, n-C18:0) (EC 3.1.1.5), encoded by EQW00_RS05520 or SEVCU081_RS05605 or SEVCU081_RS08625 or EQW00_RS07735.
- 1-Acyl-sn-glycero-3-phosphoethanolamine (n-C18:1) + H2O → sn-Glycero-3-phosphoethanolamine + H+ + octadecenoate (n-C18:1) in the cytosol. Lysophospholipase L1 (2-acylglycerophosphoethanolamine, n-C18:1) (EC 3.1.1.5), encoded by SEVCU081_RS08625 or SEVCU081_RS05605 or EQW00_RS07735 or EQW00_RS05520.
- 1-Acyl-sn-glycero-3-phosphoglycerol (n-C12:0) + H2O → laurate + Glycerophosphoglycerol + H+ in the cytosol. Lysophospholipase L1 (2-acylglycerophosphoglycerol, n-C12:0) (EC 3.1.1.5), encoded by SEVCU081_RS05605 or SEVCU081_RS08625 or EQW00_RS07735 or EQW00_RS05520.
- Glycerophosphoglycerol + H2O → Glycerol 3-phosphate + Glycerol + H+ in the cytosol. Glycerophosphodiester phosphodiesterase (Glycerophosphoglycerol) (EC 3.1.4.46), encoded by (SEVCU081_RS09975 or SEVCU081_RS08810 or WP_000958858.1 or EQW00_RS05705 or WP_002439066.1 or EQW00_RS08535 or SEVCU081_RS07740) or SEVCU081_RS01215.
- 1-Acyl-sn-glycero-3-phosphoglycerol (n-C14:0) + H2O → Glycerophosphoglycerol + H+ + tetradecanoate (n-C14:0) in the cytosol. Lysophospholipase L1 (2-acylglycerophosphoglycerol, n-C14:0) (EC 3.1.1.5), encoded by EQW00_RS07735 or SEVCU081_RS08625 or SEVCU081_RS05605 or EQW00_RS05520.
- 1-Acyl-sn-glycero-3-phosphoglycerol (n-C14:1) + H2O → Glycerophosphoglycerol + H+ + tetradecenoate (n-C14:1) in the cytosol. Lysophospholipase L1 (2-acylglycerophosphoglycerol, n-C14:1) (EC 3.1.1.5), encoded by EQW00_RS05520 or EQW00_RS07735 or SEVCU081_RS08625 or SEVCU081_RS05605.
- 1-Acyl-sn-glycero-3-phosphoglycerol (n-C16:0) + H2O → Glycerophosphoglycerol + H+ + Hexadecanoate (n-C16:0) in the cytosol. Lysophospholipase L1 (2-acylglycerophosphoglycerol, n-C16:0) (EC 3.1.1.5), encoded by EQW00_RS05520 or EQW00_RS07735 or SEVCU081_RS05605 or SEVCU081_RS08625.
- 1-Acyl-sn-glycero-3-phosphoglycerol (n-C16:1) + H2O → Glycerophosphoglycerol + H+ + Hexadecenoate (n-C16:1) in the cytosol. Lysophospholipase L1 (2-acylglycerophosphoglycerol, n-C16:1) (EC 3.1.1.5), encoded by SEVCU081_RS05605 or SEVCU081_RS08625 or EQW00_RS07735 or EQW00_RS05520.
- 1-Acyl-sn-glycero-3-phosphoglycerol (n-C18:0) + H2O → Glycerophosphoglycerol + H+ + octadecanoate (n-C18:0) in the cytosol. Lysophospholipase L1 (2-acylglycerophosphoglycerol, n-C18:0) (EC 3.1.1.5), encoded by EQW00_RS07735 or SEVCU081_RS08625 or SEVCU081_RS05605 or EQW00_RS05520.
- 1-Acyl-sn-glycero-3-phosphoglycerol (n-C18:1) + H2O → Glycerophosphoglycerol + H+ + octadecenoate (n-C18:1) in the cytosol. Lysophospholipase L1 (2-acylglycerophosphoglycerol, n-C18:1) (EC 3.1.1.5), encoded by EQW00_RS05520 or EQW00_RS07735 or SEVCU081_RS08625 or SEVCU081_RS05605.
- 2-dodecanoyl-sn-glycerol 3-phosphate + H2O → laurate + Glycerol 3-phosphate + 2 H+ in the cytosol. Lysophospholipase L2 (2-acylglycerophosphotidate, n-C12:0) (EC 3.1.1.5), encoded by EQW00_RS07735 or SEVCU081_RS05605 or SEVCU081_RS08625 or EQW00_RS05520.
- 2-tetradecanoyl-sn-glycerol 3-phosphate + H2O → Glycerol 3-phosphate + 2 H+ + tetradecanoate (n-C14:0) in the cytosol. Lysophospholipase L2 (2-acylglycerophosphotidate, n-C14:0) (EC 3.1.1.5), encoded by EQW00_RS07735 or SEVCU081_RS08625 or SEVCU081_RS05605 or EQW00_RS05520.
- 2-tetradec-7-enoyl-sn-glycerol 3-phosphate + H2O → Glycerol 3-phosphate + 2 H+ + tetradecenoate (n-C14:1) in the cytosol. Lysophospholipase L2 (2-acylglycerophosphotidate, n-C14:1) (EC 3.1.1.5), encoded by EQW00_RS05520 or EQW00_RS07735 or SEVCU081_RS05605 or SEVCU081_RS08625.
- 2-hexadecanoyl-sn-glycerol 3-phosphate + H2O → Glycerol 3-phosphate + 2 H+ + Hexadecanoate (n-C16:0) in the cytosol. Lysophospholipase L2 (2-acylglycerophosphotidate, n-C16:0) (EC 3.1.1.5), encoded by EQW00_RS05520 or EQW00_RS07735 or SEVCU081_RS05605 or SEVCU081_RS08625.
- 2-hexadec-9-enoyl-sn-glycerol 3-phosphate + H2O → Glycerol 3-phosphate + 2 H+ + Hexadecenoate (n-C16:1) in the cytosol. Lysophospholipase L2 (2-acylglycerophosphotidate, n-C16:1) (EC 3.1.1.5), encoded by SEVCU081_RS05605 or SEVCU081_RS08625 or EQW00_RS07735 or EQW00_RS05520.
- 2-octadecanoyl-sn-glycerol 3-phosphate + H2O → Glycerol 3-phosphate + 2 H+ + octadecanoate (n-C18:0) in the cytosol. Lysophospholipase L2 (2-acylglycerophosphotidate, n-C18:0) (EC 3.1.1.5), encoded by EQW00_RS05520 or EQW00_RS07735 or SEVCU081_RS05605 or SEVCU081_RS08625.
- 2-octadec-11-enoyl-sn-glycerol 3-phosphate + H2O → Glycerol 3-phosphate + 2 H+ + octadecenoate (n-C18:1) in the cytosol. Lysophospholipase L2 (2-acylglycerophosphotidate, n-C18:1) (EC 3.1.1.5), encoded by EQW00_RS05520 or SEVCU081_RS05605 or SEVCU081_RS08625 or EQW00_RS07735.
- 2-Acyl-sn-glycero-3-phosphoethanolamine (n-C12:0) + H2O → laurate + sn-Glycero-3-phosphoethanolamine + H+ in the cytosol. Lysophospholipase L2 (2-acylglycerophosphoethanolamine, n-C12:0) (EC 3.1.1.5), encoded by EQW00_RS05520 or SEVCU081_RS08625 or SEVCU081_RS05605 or EQW00_RS07735.
- 2-Acyl-sn-glycero-3-phosphoethanolamine (n-C14:0) + H2O → sn-Glycero-3-phosphoethanolamine + H+ + tetradecanoate (n-C14:0) in the cytosol. Lysophospholipase L2 (2-acylglycerophosphoethanolamine, n-C14:0) (EC 3.1.1.5), encoded by EQW00_RS07735 or SEVCU081_RS08625 or SEVCU081_RS05605 or EQW00_RS05520.
- 2-Acyl-sn-glycero-3-phosphoethanolamine (n-C14:1) + H2O → sn-Glycero-3-phosphoethanolamine + H+ + tetradecenoate (n-C14:1) in the cytosol. Lysophospholipase L2 (2-acylglycerophosphoethanolamine, n-C14:1) (EC 3.1.1.5), encoded by EQW00_RS05520 or EQW00_RS07735 or SEVCU081_RS08625 or SEVCU081_RS05605.
- 2-Acyl-sn-glycero-3-phosphoethanolamine (n-C16:0) + H2O → sn-Glycero-3-phosphoethanolamine + H+ + Hexadecanoate (n-C16:0) in the cytosol. Lysophospholipase L2 (2-acylglycerophosphoethanolamine, n-C16:0) (EC 3.1.1.5), encoded by SEVCU081_RS08625 or SEVCU081_RS05605 or EQW00_RS07735 or EQW00_RS05520.
- 2-Acyl-sn-glycero-3-phosphoethanolamine (n-C16:1) + H2O → sn-Glycero-3-phosphoethanolamine + H+ + Hexadecenoate (n-C16:1) in the cytosol. Lysophospholipase L2 (2-acylglycerophosphoethanolamine, n-C16:1) (EC 3.1.1.5), encoded by EQW00_RS07735 or SEVCU081_RS08625 or SEVCU081_RS05605 or EQW00_RS05520.
- 2-Acyl-sn-glycero-3-phosphoethanolamine (n-C18:0) + H2O → sn-Glycero-3-phosphoethanolamine + H+ + octadecanoate (n-C18:0) in the cytosol. Lysophospholipase L2 (2-acylglycerophosphoethanolamine, n-C18:0) (EC 3.1.1.5), encoded by EQW00_RS05520 or EQW00_RS07735 or SEVCU081_RS05605 or SEVCU081_RS08625.
- 2-Acyl-sn-glycero-3-phosphoethanolamine (n-C18:1) + H2O → sn-Glycero-3-phosphoethanolamine + H+ + octadecenoate (n-C18:1) in the cytosol. Lysophospholipase L2 (2-acylglycerophosphoethanolamine, n-C18:1) (EC 3.1.1.5), encoded by SEVCU081_RS08625 or SEVCU081_RS05605 or EQW00_RS07735 or EQW00_RS05520.
- 2-Acyl-sn-glycero-3-phosphoglycerol (n-C12:0) + H2O → laurate + Glycerophosphoglycerol + H+ in the cytosol. Lysophospholipase L2 (2-acylglycerophosphoglycerol, n-C12:0) (EC 3.1.1.5), encoded by EQW00_RS05520 or EQW00_RS07735 or SEVCU081_RS08625 or SEVCU081_RS05605.
- 2-Acyl-sn-glycero-3-phosphoglycerol (n-C14:0) + H2O → Glycerophosphoglycerol + H+ + tetradecanoate (n-C14:0) in the cytosol. Lysophospholipase L2 (2-acylglycerophosphoglycerol, n-C14:0) (EC 3.1.1.5), encoded by SEVCU081_RS05605 or SEVCU081_RS08625 or EQW00_RS07735 or EQW00_RS05520.
- 2-Acyl-sn-glycero-3-phosphoglycerol (n-C14:1) + H2O → Glycerophosphoglycerol + H+ + tetradecenoate (n-C14:1) in the cytosol. Lysophospholipase L2 (2-acylglycerophosphoglycerol, n-C14:1) (EC 3.1.1.5), encoded by EQW00_RS05520 or EQW00_RS07735 or SEVCU081_RS05605 or SEVCU081_RS08625.
- 2-Acyl-sn-glycero-3-phosphoglycerol (n-C16:0) + H2O → Glycerophosphoglycerol + H+ + Hexadecanoate (n-C16:0) in the cytosol. Lysophospholipase L2 (2-acylglycerophosphoglycerol, n-C16:0) (EC 3.1.1.5), encoded by SEVCU081_RS05605 or SEVCU081_RS08625 or EQW00_RS07735 or EQW00_RS05520.
- 2-Acyl-sn-glycero-3-phosphoglycerol (n-C16:1) + H2O → Glycerophosphoglycerol + H+ + Hexadecenoate (n-C16:1) in the cytosol. Lysophospholipase L2 (2-acylglycerophosphoglycerol, n-C16:1) (EC 3.1.1.5), encoded by EQW00_RS05520 or EQW00_RS07735 or SEVCU081_RS05605 or SEVCU081_RS08625.
- 2-Acyl-sn-glycero-3-phosphoglycerol (n-C18:0) + H2O → Glycerophosphoglycerol + H+ + octadecanoate (n-C18:0) in the cytosol. Lysophospholipase L2 (2-acylglycerophosphoglycerol, n-C18:0) (EC 3.1.1.5), encoded by SEVCU081_RS05605 or SEVCU081_RS08625 or EQW00_RS07735 or EQW00_RS05520.
- 2-Acyl-sn-glycero-3-phosphoglycerol (n-C18:1) + H2O → Glycerophosphoglycerol + H+ + octadecenoate (n-C18:1) in the cytosol. Lysophospholipase L2 (2-acylglycerophosphoglycerol, n-C18:1) (EC 3.1.1.5), encoded by EQW00_RS05520 or EQW00_RS07735 or SEVCU081_RS08625 or SEVCU081_RS05605.

Subsystem: Glycerophospholipid metabolism